tarmodelcandida_based on seq (hongzhonglu/AlphaGEM): SLIME reaction (part 1 of 2)
Organism: an organism or community that the file does not name
188 reactions.

1. inositol-P-ceramide B' (C24) [Golgi] SLIME rxn (r_1449)
   inositol-P-ceramide B' (C24) [Golgi apparatus] -> 0.910264 inositol-P-ceramide backbone [Golgi apparatus] + 0.284483 C18:0 chain [cytosol] + 0.368644 C24:0 chain [cytosol]
   Note: pseudo-reaction part of the SLIMEr formalism (PR #112); units in mg/gDWh

2. lipid chain pseudoreaction (r_4065)
   0.00808584 C16:0 chain + 0.0237302 C16:1 chain + 0.00226632 C18:0 chain + 0.00870664 C18:1 chain -> lipid chain  (cytosol)
   Note: pseudo-reaction part of the SLIMEr formalism (PR #112); units in mg/gDWh

3. inositol-P-ceramide B' (C26) [Golgi] SLIME rxn (r_1450)
   inositol-P-ceramide B' (C26) [Golgi apparatus] -> 0.938317 inositol-P-ceramide backbone [Golgi apparatus] + 0.284483 C18:0 chain [cytosol] + 0.396698 C26:0 chain [cytosol]
   Note: pseudo-reaction part of the SLIMEr formalism (PR #112); units in mg/gDWh

4. inositol-P-ceramide C (C24) [Golgi] SLIME rxn (r_1451)
   inositol-P-ceramide C (C24) [Golgi apparatus] -> 0.926263 inositol-P-ceramide backbone [Golgi apparatus] + 0.284483 C18:0 chain [cytosol] + 0.368644 C24:0 chain [cytosol]
   Note: pseudo-reaction part of the SLIMEr formalism (PR #112); units in mg/gDWh

5. inositol-P-ceramide C (C26) [Golgi] SLIME rxn (r_1452)
   inositol-P-ceramide C (C26) [Golgi apparatus] -> 0.954317 inositol-P-ceramide backbone [Golgi apparatus] + 0.284483 C18:0 chain [cytosol] + 0.396698 C26:0 chain [cytosol]
   Note: pseudo-reaction part of the SLIMEr formalism (PR #112); units in mg/gDWh

6. inositol-P-ceramide A (C24) [Golgi] SLIME rxn (r_1453)
   inositol-P-ceramide A (C24) [Golgi apparatus] -> 0.894264 inositol-P-ceramide backbone [Golgi apparatus] + 0.284483 C18:0 chain [cytosol] + 0.368644 C24:0 chain [cytosol]
   Note: pseudo-reaction part of the SLIMEr formalism (PR #112); units in mg/gDWh

7. inositol-P-ceramide A (C26) [Golgi] SLIME rxn (r_1454)
   inositol-P-ceramide A (C26) [Golgi apparatus] -> 0.922318 inositol-P-ceramide backbone [Golgi apparatus] + 0.284483 C18:0 chain [cytosol] + 0.396698 C26:0 chain [cytosol]
   Note: pseudo-reaction part of the SLIMEr formalism (PR #112); units in mg/gDWh

8. inositol-P-ceramide B (C24) [Golgi] SLIME rxn (r_1455)
   inositol-P-ceramide B (C24) [Golgi apparatus] -> 0.910264 inositol-P-ceramide backbone [Golgi apparatus] + 0.284483 C18:0 chain [cytosol] + 0.368644 C24:0 chain [cytosol]
   Note: pseudo-reaction part of the SLIMEr formalism (PR #112); units in mg/gDWh

9. inositol-P-ceramide B (C26) [Golgi] SLIME rxn (r_1456)
   inositol-P-ceramide B (C26) [Golgi apparatus] -> 0.938317 inositol-P-ceramide backbone [Golgi apparatus] + 0.284483 C18:0 chain [cytosol] + 0.396698 C26:0 chain [cytosol]
   Note: pseudo-reaction part of the SLIMEr formalism (PR #112); units in mg/gDWh

10. inositol-P-ceramide D (C24) [Golgi] SLIME rxn (r_1457)
   inositol-P-ceramide D (C24) [Golgi apparatus] -> 0.942262 inositol-P-ceramide backbone [Golgi apparatus] + 0.284483 C18:0 chain [cytosol] + 0.368644 C24:0 chain [cytosol]
   Note: pseudo-reaction part of the SLIMEr formalism (PR #112); units in mg/gDWh

11. inositol-P-ceramide D (C26) [Golgi] SLIME rxn (r_1458)
   inositol-P-ceramide D (C26) [Golgi apparatus] -> 0.970316 inositol-P-ceramide backbone [Golgi apparatus] + 0.284483 C18:0 chain [cytosol] + 0.396698 C26:0 chain [cytosol]
   Note: pseudo-reaction part of the SLIMEr formalism (PR #112); units in mg/gDWh

12. inositol phosphomannosylinositol phosphoceramide A (C24) [Golgi] SLIME rxn (r_1479)
   inositol phosphomannosylinositol phosphoceramide A (C24) [Golgi apparatus] -> 1.29853 inositol phosphomannosylinositol phosphoceramide backbone [Golgi apparatus] + 0.284483 C18:0 chain [cytosol] + 0.368644 C24:0 chain [cytosol]
   Note: pseudo-reaction part of the SLIMEr formalism (PR #112); units in mg/gDWh

13. inositol phosphomannosylinositol phosphoceramide A (C26) [Golgi] SLIME rxn (r_1480)
   inositol phosphomannosylinositol phosphoceramide A (C26) [Golgi apparatus] -> 1.32658 inositol phosphomannosylinositol phosphoceramide backbone [Golgi apparatus] + 0.284483 C18:0 chain [cytosol] + 0.396698 C26:0 chain [cytosol]
   Note: pseudo-reaction part of the SLIMEr formalism (PR #112); units in mg/gDWh

14. inositol phosphomannosylinositol phosphoceramide B' (C24) [Golgi] SLIME rxn (r_1481)
   inositol phosphomannosylinositol phosphoceramide B' (C24) [Golgi apparatus] -> 1.31453 inositol phosphomannosylinositol phosphoceramide backbone [Golgi apparatus] + 0.284483 C18:0 chain [cytosol] + 0.368644 C24:0 chain [cytosol]
   Note: pseudo-reaction part of the SLIMEr formalism (PR #112); units in mg/gDWh

15. inositol phosphomannosylinositol phosphoceramide B' (C26) [Golgi] SLIME rxn (r_1482)
   inositol phosphomannosylinositol phosphoceramide B' (C26) [Golgi apparatus] -> 1.34258 inositol phosphomannosylinositol phosphoceramide backbone [Golgi apparatus] + 0.284483 C18:0 chain [cytosol] + 0.396698 C26:0 chain [cytosol]
   Note: pseudo-reaction part of the SLIMEr formalism (PR #112); units in mg/gDWh

16. inositol phosphomannosylinositol phosphoceramide B (C24) [Golgi] SLIME rxn (r_1483)
   inositol phosphomannosylinositol phosphoceramide B (C24) [Golgi apparatus] -> 1.31453 inositol phosphomannosylinositol phosphoceramide backbone [Golgi apparatus] + 0.284483 C18:0 chain [cytosol] + 0.368644 C24:0 chain [cytosol]
   Note: pseudo-reaction part of the SLIMEr formalism (PR #112); units in mg/gDWh

17. inositol phosphomannosylinositol phosphoceramide B (C26) [Golgi] SLIME rxn (r_1484)
   inositol phosphomannosylinositol phosphoceramide B (C26) [Golgi apparatus] -> 1.34258 inositol phosphomannosylinositol phosphoceramide backbone [Golgi apparatus] + 0.284483 C18:0 chain [cytosol] + 0.396698 C26:0 chain [cytosol]
   Note: pseudo-reaction part of the SLIMEr formalism (PR #112); units in mg/gDWh

18. inositol phosphomannosylinositol phosphoceramide C (C24) [Golgi] SLIME rxn (r_1485)
   inositol phosphomannosylinositol phosphoceramide C (C24) [Golgi apparatus] -> 1.33053 inositol phosphomannosylinositol phosphoceramide backbone [Golgi apparatus] + 0.284483 C18:0 chain [cytosol] + 0.368644 C24:0 chain [cytosol]
   Note: pseudo-reaction part of the SLIMEr formalism (PR #112); units in mg/gDWh

19. inositol phosphomannosylinositol phosphoceramide C (C26) [Golgi] SLIME rxn (r_1486)
   inositol phosphomannosylinositol phosphoceramide C (C26) [Golgi apparatus] -> 1.35858 inositol phosphomannosylinositol phosphoceramide backbone [Golgi apparatus] + 0.284483 C18:0 chain [cytosol] + 0.396698 C26:0 chain [cytosol]
   Note: pseudo-reaction part of the SLIMEr formalism (PR #112); units in mg/gDWh

20. inositol phosphomannosylinositol phosphoceramide D (C24) [Golgi] SLIME rxn (r_1487)
   inositol phosphomannosylinositol phosphoceramide D (C24) [Golgi apparatus] -> 1.34653 inositol phosphomannosylinositol phosphoceramide backbone [Golgi apparatus] + 0.284483 C18:0 chain [cytosol] + 0.368644 C24:0 chain [cytosol]
   Note: pseudo-reaction part of the SLIMEr formalism (PR #112); units in mg/gDWh

21. inositol phosphomannosylinositol phosphoceramide D (C26) [Golgi] SLIME rxn (r_1488)
   inositol phosphomannosylinositol phosphoceramide D (C26) [Golgi apparatus] -> 1.37458 inositol phosphomannosylinositol phosphoceramide backbone [Golgi apparatus] + 0.284483 C18:0 chain [cytosol] + 0.396698 C26:0 chain [cytosol]
   Note: pseudo-reaction part of the SLIMEr formalism (PR #112); units in mg/gDWh

22. mannosylinositol phosphorylceramide B' (C24) [Golgi] SLIME rxn (r_1509)
   mannosylinositol phosphorylceramide B' (C24) [Golgi apparatus] -> 1.07241 mannosylinositol phosphorylceramide backbone [Golgi apparatus] + 0.284483 C18:0 chain [cytosol] + 0.368644 C24:0 chain [cytosol]
   Note: pseudo-reaction part of the SLIMEr formalism (PR #112); units in mg/gDWh

23. mannosylinositol phosphorylceramide B' (C26) [Golgi] SLIME rxn (r_1510)
   mannosylinositol phosphorylceramide B' (C26) [Golgi apparatus] -> 1.10046 mannosylinositol phosphorylceramide backbone [Golgi apparatus] + 0.284483 C18:0 chain [cytosol] + 0.396698 C26:0 chain [cytosol]
   Note: pseudo-reaction part of the SLIMEr formalism (PR #112); units in mg/gDWh

24. mannosylinositol phosphorylceramide C (C24) [Golgi] SLIME rxn (r_1511)
   mannosylinositol phosphorylceramide C (C24) [Golgi apparatus] -> 1.08841 mannosylinositol phosphorylceramide backbone [Golgi apparatus] + 0.284483 C18:0 chain [cytosol] + 0.368644 C24:0 chain [cytosol]
   Note: pseudo-reaction part of the SLIMEr formalism (PR #112); units in mg/gDWh

25. mannosylinositol phosphorylceramide C (C26) [Golgi] SLIME rxn (r_1512)
   mannosylinositol phosphorylceramide C (C26) [Golgi apparatus] -> 1.11646 mannosylinositol phosphorylceramide backbone [Golgi apparatus] + 0.284483 C18:0 chain [cytosol] + 0.396698 C26:0 chain [cytosol]
   Note: pseudo-reaction part of the SLIMEr formalism (PR #112); units in mg/gDWh

26. mannosylinositol phosphorylceramide A (C24) [Golgi] SLIME rxn (r_1513)
   mannosylinositol phosphorylceramide A (C24) [Golgi apparatus] -> 1.05641 mannosylinositol phosphorylceramide backbone [Golgi apparatus] + 0.284483 C18:0 chain [cytosol] + 0.368644 C24:0 chain [cytosol]
   Note: pseudo-reaction part of the SLIMEr formalism (PR #112); units in mg/gDWh

27. mannosylinositol phosphorylceramide A (C26) [Golgi] SLIME rxn (r_1514)
   mannosylinositol phosphorylceramide A (C26) [Golgi apparatus] -> 1.08446 mannosylinositol phosphorylceramide backbone [Golgi apparatus] + 0.284483 C18:0 chain [cytosol] + 0.396698 C26:0 chain [cytosol]
   Note: pseudo-reaction part of the SLIMEr formalism (PR #112); units in mg/gDWh

28. mannosylinositol phosphorylceramide B (C24) [Golgi] SLIME rxn (r_1515)
   mannosylinositol phosphorylceramide B (C24) [Golgi apparatus] -> 1.07241 mannosylinositol phosphorylceramide backbone [Golgi apparatus] + 0.284483 C18:0 chain [cytosol] + 0.368644 C24:0 chain [cytosol]
   Note: pseudo-reaction part of the SLIMEr formalism (PR #112); units in mg/gDWh

29. mannosylinositol phosphorylceramide B (C26) [Golgi] SLIME rxn (r_1516)
   mannosylinositol phosphorylceramide B (C26) [Golgi apparatus] -> 1.10046 mannosylinositol phosphorylceramide backbone [Golgi apparatus] + 0.284483 C18:0 chain [cytosol] + 0.396698 C26:0 chain [cytosol]
   Note: pseudo-reaction part of the SLIMEr formalism (PR #112); units in mg/gDWh

30. mannosylinositol phosphorylceramide D (C24) [Golgi] SLIME rxn (r_1517)
   mannosylinositol phosphorylceramide D (C24) [Golgi apparatus] -> 1.1044 mannosylinositol phosphorylceramide backbone [Golgi apparatus] + 0.284483 C18:0 chain [cytosol] + 0.368644 C24:0 chain [cytosol]
   Note: pseudo-reaction part of the SLIMEr formalism (PR #112); units in mg/gDWh

31. mannosylinositol phosphorylceramide D (C26) [Golgi] SLIME rxn (r_1518)
   mannosylinositol phosphorylceramide D (C26) [Golgi apparatus] -> 1.13246 mannosylinositol phosphorylceramide backbone [Golgi apparatus] + 0.284483 C18:0 chain [cytosol] + 0.396698 C26:0 chain [cytosol]
   Note: pseudo-reaction part of the SLIMEr formalism (PR #112); units in mg/gDWh

32. 1-phosphatidyl-1D-myo-inositol (1-16:0, 2-16:1) [cytoplasm] SLIME rxn (r_3963)
   1-phosphatidyl-1D-myo-inositol (1-16:0, 2-16:1) -> 0.809028 1-phosphatidyl-1D-myo-inositol backbone + 0.256429 C16:0 chain + 0.254413 C16:1 chain  (cytosol)
   Note: pseudo-reaction part of the SLIMEr formalism (PR #112); units in mg/gDWh

33. lipid backbone pseudoreaction (r_4063)
   0.0069103 1-phosphatidyl-1D-myo-inositol backbone + 0.0265829 ergosterol + 0.0068058 ergosterol ester backbone + 0.0014801 fatty acid backbone + 0.0059508 phosphatidyl-L-serine backbone + 0.025783 phosphatidylcholine backbone + 0.0069293 phosphatidylethanolamine backbone + 0.0068571 triglyceride backbone -> lipid backbone  (cytosol)
   Note: pseudo-reaction part of the SLIMEr formalism (PR #112); units in mg/gDWh

34. 1-phosphatidyl-1D-myo-inositol (1-16:1, 2-16:1) [cytoplasm] SLIME rxn (r_3964)
   1-phosphatidyl-1D-myo-inositol (1-16:1, 2-16:1) -> 0.807012 1-phosphatidyl-1D-myo-inositol backbone + 0.508826 C16:1 chain  (cytosol)
   Note: pseudo-reaction part of the SLIMEr formalism (PR #112); units in mg/gDWh

35. 1-phosphatidyl-1D-myo-inositol (1-18:0, 2-16:1) [cytoplasm] SLIME rxn (r_3965)
   1-phosphatidyl-1D-myo-inositol (1-18:0, 2-16:1) -> 0.837082 1-phosphatidyl-1D-myo-inositol backbone + 0.254413 C16:1 chain + 0.284483 C18:0 chain  (cytosol)
   Note: pseudo-reaction part of the SLIMEr formalism (PR #112); units in mg/gDWh

36. 1-phosphatidyl-1D-myo-inositol (1-18:1, 2-16:1) [cytoplasm] SLIME rxn (r_3966)
   1-phosphatidyl-1D-myo-inositol (1-18:1, 2-16:1) -> 0.835066 1-phosphatidyl-1D-myo-inositol backbone + 0.254413 C16:1 chain + 0.282467 C18:1 chain  (cytosol)
   Note: pseudo-reaction part of the SLIMEr formalism (PR #112); units in mg/gDWh

37. 1-phosphatidyl-1D-myo-inositol (1-16:0, 2-18:1) [cytoplasm] SLIME rxn (r_3967)
   1-phosphatidyl-1D-myo-inositol (1-16:0, 2-18:1) -> 0.837082 1-phosphatidyl-1D-myo-inositol backbone + 0.256429 C16:0 chain + 0.282467 C18:1 chain  (cytosol)
   Note: pseudo-reaction part of the SLIMEr formalism (PR #112); units in mg/gDWh

38. 1-phosphatidyl-1D-myo-inositol (1-16:1, 2-18:1) [cytoplasm] SLIME rxn (r_3968)
   1-phosphatidyl-1D-myo-inositol (1-16:1, 2-18:1) -> 0.835066 1-phosphatidyl-1D-myo-inositol backbone + 0.254413 C16:1 chain + 0.282467 C18:1 chain  (cytosol)
   Note: pseudo-reaction part of the SLIMEr formalism (PR #112); units in mg/gDWh

39. 1-phosphatidyl-1D-myo-inositol (1-18:0, 2-18:1) [cytoplasm] SLIME rxn (r_3969)
   1-phosphatidyl-1D-myo-inositol (1-18:0, 2-18:1) -> 0.865136 1-phosphatidyl-1D-myo-inositol backbone + 0.284483 C18:0 chain + 0.282467 C18:1 chain  (cytosol)
   Note: pseudo-reaction part of the SLIMEr formalism (PR #112); units in mg/gDWh

40. 1-phosphatidyl-1D-myo-inositol (1-18:1, 2-18:1) [cytoplasm] SLIME rxn (r_3970)
   1-phosphatidyl-1D-myo-inositol (1-18:1, 2-18:1) -> 0.86312 1-phosphatidyl-1D-myo-inositol backbone + 0.564934 C18:1 chain  (cytosol)
   Note: pseudo-reaction part of the SLIMEr formalism (PR #112); units in mg/gDWh

41. ergosteryl palmitoleate [endoplasmic reticulum membrane] SLIME rxn (r_3971)
   ergosteryl palmitoleate [erm] -> 0.633054 ergosterol ester backbone [erm] + 0.254413 C16:1 chain [cytosol]
   Note: pseudo-reaction part of the SLIMEr formalism (PR #112); units in mg/gDWh

42. ergosteryl oleate [endoplasmic reticulum membrane] SLIME rxn (r_3972)
   ergosteryl oleate [erm] -> 0.661108 ergosterol ester backbone [erm] + 0.282467 C18:1 chain [cytosol]
   Note: pseudo-reaction part of the SLIMEr formalism (PR #112); units in mg/gDWh

43. palmitate [cytoplasm] SLIME rxn (r_3975)
   palmitate -> 0.255421 fatty acid backbone + 0.256429 C16:0 chain  (cytosol)
   Note: pseudo-reaction part of the SLIMEr formalism (PR #112); units in mg/gDWh

44. palmitoleate [cytoplasm] SLIME rxn (r_3976)
   palmitoleate -> 0.253405 fatty acid backbone + 0.254413 C16:1 chain  (cytosol)
   Note: pseudo-reaction part of the SLIMEr formalism (PR #112); units in mg/gDWh

45. stearate [cytoplasm] SLIME rxn (r_3977)
   stearate -> 0.283475 fatty acid backbone + 0.284483 C18:0 chain  (cytosol)
   Note: pseudo-reaction part of the SLIMEr formalism (PR #112); units in mg/gDWh

46. oleate [cytoplasm] SLIME rxn (r_3978)
   oleate -> 0.281459 fatty acid backbone + 0.282467 C18:1 chain  (cytosol)
   Note: pseudo-reaction part of the SLIMEr formalism (PR #112); units in mg/gDWh

47. phosphatidyl-L-serine (1-16:0, 2-16:1) [endoplasmic reticulum membrane] SLIME rxn (r_3979)
   phosphatidyl-L-serine (1-16:0, 2-16:1) [erm] -> 0.733964 phosphatidyl-L-serine backbone [erm] + 0.256429 C16:0 chain [cytosol] + 0.254413 C16:1 chain [cytosol]
   Note: pseudo-reaction part of the SLIMEr formalism (PR #112); units in mg/gDWh

48. phosphatidyl-L-serine (1-16:1, 2-16:1) [endoplasmic reticulum membrane] SLIME rxn (r_3980)
   phosphatidyl-L-serine (1-16:1, 2-16:1) [erm] -> 0.731948 phosphatidyl-L-serine backbone [erm] + 0.508826 C16:1 chain [cytosol]
   Note: pseudo-reaction part of the SLIMEr formalism (PR #112); units in mg/gDWh

49. phosphatidyl-L-serine (1-18:0, 2-16:1) [endoplasmic reticulum membrane] SLIME rxn (r_3981)
   phosphatidyl-L-serine (1-18:0, 2-16:1) [erm] -> 0.762018 phosphatidyl-L-serine backbone [erm] + 0.254413 C16:1 chain [cytosol] + 0.284483 C18:0 chain [cytosol]
   Note: pseudo-reaction part of the SLIMEr formalism (PR #112); units in mg/gDWh

50. phosphatidyl-L-serine (1-18:1, 2-16:1) [endoplasmic reticulum membrane] SLIME rxn (r_3982)
   phosphatidyl-L-serine (1-18:1, 2-16:1) [erm] -> 0.760002 phosphatidyl-L-serine backbone [erm] + 0.254413 C16:1 chain [cytosol] + 0.282467 C18:1 chain [cytosol]
   Note: pseudo-reaction part of the SLIMEr formalism (PR #112); units in mg/gDWh

51. phosphatidyl-L-serine (1-16:0, 2-18:1) [endoplasmic reticulum membrane] SLIME rxn (r_3983)
   phosphatidyl-L-serine (1-16:0, 2-18:1) [erm] -> 0.762018 phosphatidyl-L-serine backbone [erm] + 0.256429 C16:0 chain [cytosol] + 0.282467 C18:1 chain [cytosol]
   Note: pseudo-reaction part of the SLIMEr formalism (PR #112); units in mg/gDWh

52. phosphatidyl-L-serine (1-16:1, 2-18:1) [endoplasmic reticulum membrane] SLIME rxn (r_3984)
   phosphatidyl-L-serine (1-16:1, 2-18:1) [erm] -> 0.760002 phosphatidyl-L-serine backbone [erm] + 0.254413 C16:1 chain [cytosol] + 0.282467 C18:1 chain [cytosol]
   Note: pseudo-reaction part of the SLIMEr formalism (PR #112); units in mg/gDWh

53. phosphatidyl-L-serine (1-18:0, 2-18:1) [endoplasmic reticulum membrane] SLIME rxn (r_3985)
   phosphatidyl-L-serine (1-18:0, 2-18:1) [erm] -> 0.790072 phosphatidyl-L-serine backbone [erm] + 0.284483 C18:0 chain [cytosol] + 0.282467 C18:1 chain [cytosol]
   Note: pseudo-reaction part of the SLIMEr formalism (PR #112); units in mg/gDWh

54. phosphatidyl-L-serine (1-18:1, 2-18:1) [endoplasmic reticulum membrane] SLIME rxn (r_3986)
   phosphatidyl-L-serine (1-18:1, 2-18:1) [erm] -> 0.788056 phosphatidyl-L-serine backbone [erm] + 0.564934 C18:1 chain [cytosol]
   Note: pseudo-reaction part of the SLIMEr formalism (PR #112); units in mg/gDWh

55. phosphatidylcholine (1-16:0, 2-16:1) [endoplasmic reticulum membrane] SLIME rxn (r_3988)
   phosphatidylcholine (1-16:0, 2-16:1) [erm] -> 0.732035 phosphatidylcholine backbone [erm] + 0.256429 C16:0 chain [cytosol] + 0.254413 C16:1 chain [cytosol]
   Note: pseudo-reaction part of the SLIMEr formalism (PR #112); units in mg/gDWh

56. phosphatidylcholine (1-16:1, 2-16:1) [endoplasmic reticulum membrane] SLIME rxn (r_3989)
   phosphatidylcholine (1-16:1, 2-16:1) [erm] -> 0.730019 phosphatidylcholine backbone [erm] + 0.508826 C16:1 chain [cytosol]
   Note: pseudo-reaction part of the SLIMEr formalism (PR #112); units in mg/gDWh

57. phosphatidylcholine (1-18:0, 2-16:1) [endoplasmic reticulum membrane] SLIME rxn (r_3990)
   phosphatidylcholine (1-18:0, 2-16:1) [erm] -> 0.744089 phosphatidylcholine backbone [erm] + 0.254413 C16:1 chain [cytosol] + 0.284483 C18:0 chain [cytosol]
   Note: pseudo-reaction part of the SLIMEr formalism (PR #112); units in mg/gDWh

58. phosphatidylcholine (1-18:1, 2-16:1) [endoplasmic reticulum membrane] SLIME rxn (r_3991)
   phosphatidylcholine (1-18:1, 2-16:1) [erm] -> 0.742074 phosphatidylcholine backbone [erm] + 0.254413 C16:1 chain [cytosol] + 0.282467 C18:1 chain [cytosol]
   Note: pseudo-reaction part of the SLIMEr formalism (PR #112); units in mg/gDWh

59. phosphatidylcholine (1-16:0, 2-18:1) [endoplasmic reticulum membrane] SLIME rxn (r_3992)
   phosphatidylcholine (1-16:0, 2-18:1) [erm] -> 0.760089 phosphatidylcholine backbone [erm] + 0.256429 C16:0 chain [cytosol] + 0.282467 C18:1 chain [cytosol]
   Note: pseudo-reaction part of the SLIMEr formalism (PR #112); units in mg/gDWh

60. phosphatidylcholine (1-16:1, 2-18:1) [endoplasmic reticulum membrane] SLIME rxn (r_3993)
   phosphatidylcholine (1-16:1, 2-18:1) [erm] -> 0.758073 phosphatidylcholine backbone [erm] + 0.254413 C16:1 chain [cytosol] + 0.282467 C18:1 chain [cytosol]
   Note: pseudo-reaction part of the SLIMEr formalism (PR #112); units in mg/gDWh

61. phosphatidylcholine (1-18:0, 2-18:1) [endoplasmic reticulum membrane] SLIME rxn (r_3994)
   phosphatidylcholine (1-18:0, 2-18:1) [erm] -> 0.772143 phosphatidylcholine backbone [erm] + 0.284483 C18:0 chain [cytosol] + 0.282467 C18:1 chain [cytosol]
   Note: pseudo-reaction part of the SLIMEr formalism (PR #112); units in mg/gDWh

62. phosphatidylcholine (1-18:1, 2-18:1) [endoplasmic reticulum membrane] SLIME rxn (r_3995)
   phosphatidylcholine (1-18:1, 2-18:1) [erm] -> 0.770127 phosphatidylcholine backbone [erm] + 0.564934 C18:1 chain [cytosol]
   Note: pseudo-reaction part of the SLIMEr formalism (PR #112); units in mg/gDWh

63. phosphatidylethanolamine (1-16:0, 2-16:1) [endoplasmic reticulum membrane] SLIME rxn (r_3997)
   phosphatidylethanolamine (1-16:0, 2-16:1) [erm] -> 0.689954 phosphatidylethanolamine backbone [erm] + 0.256429 C16:0 chain [cytosol] + 0.254413 C16:1 chain [cytosol]
   Note: pseudo-reaction part of the SLIMEr formalism (PR #112); units in mg/gDWh

64. phosphatidylethanolamine (1-16:1, 2-16:1) [endoplasmic reticulum membrane] SLIME rxn (r_3998)
   phosphatidylethanolamine (1-16:1, 2-16:1) [erm] -> 0.687939 phosphatidylethanolamine backbone [erm] + 0.508826 C16:1 chain [cytosol]
   Note: pseudo-reaction part of the SLIMEr formalism (PR #112); units in mg/gDWh

65. phosphatidylethanolamine (1-18:0, 2-16:1) [endoplasmic reticulum membrane] SLIME rxn (r_3999)
   phosphatidylethanolamine (1-18:0, 2-16:1) [erm] -> 0.718008 phosphatidylethanolamine backbone [erm] + 0.254413 C16:1 chain [cytosol] + 0.284483 C18:0 chain [cytosol]
   Note: pseudo-reaction part of the SLIMEr formalism (PR #112); units in mg/gDWh

66. phosphatidylethanolamine (1-18:1, 2-16:1) [endoplasmic reticulum membrane] SLIME rxn (r_4000)
   phosphatidylethanolamine (1-18:1, 2-16:1) [erm] -> 0.715992 phosphatidylethanolamine backbone [erm] + 0.254413 C16:1 chain [cytosol] + 0.282467 C18:1 chain [cytosol]
   Note: pseudo-reaction part of the SLIMEr formalism (PR #112); units in mg/gDWh

67. phosphatidylethanolamine (1-16:0, 2-18:1) [endoplasmic reticulum membrane] SLIME rxn (r_4001)
   phosphatidylethanolamine (1-16:0, 2-18:1) [erm] -> 0.718008 phosphatidylethanolamine backbone [erm] + 0.256429 C16:0 chain [cytosol] + 0.282467 C18:1 chain [cytosol]
   Note: pseudo-reaction part of the SLIMEr formalism (PR #112); units in mg/gDWh

68. phosphatidylethanolamine (1-16:1, 2-18:1) [endoplasmic reticulum membrane] SLIME rxn (r_4002)
   phosphatidylethanolamine (1-16:1, 2-18:1) [erm] -> 0.715992 phosphatidylethanolamine backbone [erm] + 0.254413 C16:1 chain [cytosol] + 0.282467 C18:1 chain [cytosol]
   Note: pseudo-reaction part of the SLIMEr formalism (PR #112); units in mg/gDWh

69. phosphatidylethanolamine (1-18:0, 2-18:1) [endoplasmic reticulum membrane] SLIME rxn (r_4003)
   phosphatidylethanolamine (1-18:0, 2-18:1) [erm] -> 0.746062 phosphatidylethanolamine backbone [erm] + 0.284483 C18:0 chain [cytosol] + 0.282467 C18:1 chain [cytosol]
   Note: pseudo-reaction part of the SLIMEr formalism (PR #112); units in mg/gDWh

70. phosphatidylethanolamine (1-18:1, 2-18:1) [endoplasmic reticulum membrane] SLIME rxn (r_4004)
   phosphatidylethanolamine (1-18:1, 2-18:1) [erm] -> 0.744046 phosphatidylethanolamine backbone [erm] + 0.564934 C18:1 chain [cytosol]
   Note: pseudo-reaction part of the SLIMEr formalism (PR #112); units in mg/gDWh

71. triglyceride (1-16:0, 2-16:1, 3-16:0) [endoplasmic reticulum membrane] SLIME rxn (r_4006)
   triglyceride (1-16:0, 2-16:1, 3-16:0) [erm] -> 0.80532 triglyceride backbone [erm] + 0.512858 C16:0 chain [cytosol] + 0.254413 C16:1 chain [cytosol]
   Note: pseudo-reaction part of the SLIMEr formalism (PR #112); units in mg/gDWh

72. triglyceride (1-16:0, 2-18:1, 3-16:0) [endoplasmic reticulum membrane] SLIME rxn (r_4007)
   triglyceride (1-16:0, 2-18:1, 3-16:0) [erm] -> 0.833373 triglyceride backbone [erm] + 0.512858 C16:0 chain [cytosol] + 0.282467 C18:1 chain [cytosol]
   Note: pseudo-reaction part of the SLIMEr formalism (PR #112); units in mg/gDWh

73. triglyceride (1-16:1, 2-16:1, 3-16:0) [endoplasmic reticulum membrane] SLIME rxn (r_4008)
   triglyceride (1-16:1, 2-16:1, 3-16:0) [erm] -> 0.803304 triglyceride backbone [erm] + 0.256429 C16:0 chain [cytosol] + 0.508826 C16:1 chain [cytosol]
   Note: pseudo-reaction part of the SLIMEr formalism (PR #112); units in mg/gDWh

74. triglyceride (1-16:1, 2-18:1, 3-16:0) [endoplasmic reticulum membrane] SLIME rxn (r_4009)
   triglyceride (1-16:1, 2-18:1, 3-16:0) [erm] -> 0.831358 triglyceride backbone [erm] + 0.256429 C16:0 chain [cytosol] + 0.254413 C16:1 chain [cytosol] + 0.282467 C18:1 chain [cytosol]
   Note: pseudo-reaction part of the SLIMEr formalism (PR #112); units in mg/gDWh

75. triglyceride (1-18:0, 2-16:1, 3-16:0) [endoplasmic reticulum membrane] SLIME rxn (r_4010)
   triglyceride (1-18:0, 2-16:1, 3-16:0) [erm] -> 0.833373 triglyceride backbone [erm] + 0.256429 C16:0 chain [cytosol] + 0.254413 C16:1 chain [cytosol] + 0.284483 C18:0 chain [cytosol]
   Note: pseudo-reaction part of the SLIMEr formalism (PR #112); units in mg/gDWh

76. triglyceride (1-18:0, 2-18:1, 3-16:0) [endoplasmic reticulum membrane] SLIME rxn (r_4011)
   triglyceride (1-18:0, 2-18:1, 3-16:0) [erm] -> 0.861427 triglyceride backbone [erm] + 0.256429 C16:0 chain [cytosol] + 0.284483 C18:0 chain [cytosol] + 0.282467 C18:1 chain [cytosol]
   Note: pseudo-reaction part of the SLIMEr formalism (PR #112); units in mg/gDWh

77. triglyceride (1-18:1, 2-16:1, 3-16:0) [endoplasmic reticulum membrane] SLIME rxn (r_4012)
   triglyceride (1-18:1, 2-16:1, 3-16:0) [erm] -> 0.831358 triglyceride backbone [erm] + 0.256429 C16:0 chain [cytosol] + 0.254413 C16:1 chain [cytosol] + 0.282467 C18:1 chain [cytosol]
   Note: pseudo-reaction part of the SLIMEr formalism (PR #112); units in mg/gDWh

78. triglyceride (1-18:1, 2-18:1, 3-16:0) [endoplasmic reticulum membrane] SLIME rxn (r_4013)
   triglyceride (1-18:1, 2-18:1, 3-16:0) [erm] -> 0.859411 triglyceride backbone [erm] + 0.256429 C16:0 chain [cytosol] + 0.564934 C18:1 chain [cytosol]
   Note: pseudo-reaction part of the SLIMEr formalism (PR #112); units in mg/gDWh

79. triglyceride (1-16:0, 2-16:1, 3-16:1) [endoplasmic reticulum membrane] SLIME rxn (r_4014)
   triglyceride (1-16:0, 2-16:1, 3-16:1) [erm] -> 0.803304 triglyceride backbone [erm] + 0.256429 C16:0 chain [cytosol] + 0.508826 C16:1 chain [cytosol]
   Note: pseudo-reaction part of the SLIMEr formalism (PR #112); units in mg/gDWh

80. triglyceride (1-16:0, 2-18:1, 3-16:1) [endoplasmic reticulum membrane] SLIME rxn (r_4015)
   triglyceride (1-16:0, 2-18:1, 3-16:1) [erm] -> 0.831358 triglyceride backbone [erm] + 0.256429 C16:0 chain [cytosol] + 0.254413 C16:1 chain [cytosol] + 0.282467 C18:1 chain [cytosol]
   Note: pseudo-reaction part of the SLIMEr formalism (PR #112); units in mg/gDWh

81. triglyceride (1-16:1, 2-16:1, 3-16:1) [endoplasmic reticulum membrane] SLIME rxn (r_4016)
   triglyceride (1-16:1, 2-16:1, 3-16:1) [erm] -> 0.801288 triglyceride backbone [erm] + 0.763239 C16:1 chain [cytosol]
   Note: pseudo-reaction part of the SLIMEr formalism (PR #112); units in mg/gDWh

82. triglyceride (1-16:1, 2-18:1, 3-16:1) [endoplasmic reticulum membrane] SLIME rxn (r_4017)
   triglyceride (1-16:1, 2-18:1, 3-16:1) [erm] -> 0.829342 triglyceride backbone [erm] + 0.508826 C16:1 chain [cytosol] + 0.282467 C18:1 chain [cytosol]
   Note: pseudo-reaction part of the SLIMEr formalism (PR #112); units in mg/gDWh

83. triglyceride (1-18:0, 2-16:1, 3-16:1) [endoplasmic reticulum membrane] SLIME rxn (r_4018)
   triglyceride (1-18:0, 2-16:1, 3-16:1) [erm] -> 0.831358 triglyceride backbone [erm] + 0.508826 C16:1 chain [cytosol] + 0.284483 C18:0 chain [cytosol]
   Note: pseudo-reaction part of the SLIMEr formalism (PR #112); units in mg/gDWh

84. triglyceride (1-18:0, 2-18:1, 3-16:1) [endoplasmic reticulum membrane] SLIME rxn (r_4019)
   triglyceride (1-18:0, 2-18:1, 3-16:1) [erm] -> 0.859411 triglyceride backbone [erm] + 0.254413 C16:1 chain [cytosol] + 0.284483 C18:0 chain [cytosol] + 0.282467 C18:1 chain [cytosol]
   Note: pseudo-reaction part of the SLIMEr formalism (PR #112); units in mg/gDWh

85. triglyceride (1-18:1, 2-16:1, 3-16:1) [endoplasmic reticulum membrane] SLIME rxn (r_4020)
   triglyceride (1-18:1, 2-16:1, 3-16:1) [erm] -> 0.829342 triglyceride backbone [erm] + 0.508826 C16:1 chain [cytosol] + 0.282467 C18:1 chain [cytosol]
   Note: pseudo-reaction part of the SLIMEr formalism (PR #112); units in mg/gDWh

86. triglyceride (1-18:1, 2-18:1, 3-16:1) [endoplasmic reticulum membrane] SLIME rxn (r_4021)
   triglyceride (1-18:1, 2-18:1, 3-16:1) [erm] -> 0.857395 triglyceride backbone [erm] + 0.254413 C16:1 chain [cytosol] + 0.564934 C18:1 chain [cytosol]
   Note: pseudo-reaction part of the SLIMEr formalism (PR #112); units in mg/gDWh

87. triglyceride (1-16:0, 2-16:1, 3-18:0) [endoplasmic reticulum membrane] SLIME rxn (r_4022)
   triglyceride (1-16:0, 2-16:1, 3-18:0) [erm] -> 0.833373 triglyceride backbone [erm] + 0.256429 C16:0 chain [cytosol] + 0.254413 C16:1 chain [cytosol] + 0.284483 C18:0 chain [cytosol]
   Note: pseudo-reaction part of the SLIMEr formalism (PR #112); units in mg/gDWh

88. triglyceride (1-16:0, 2-18:1, 3-18:0) [endoplasmic reticulum membrane] SLIME rxn (r_4023)
   triglyceride (1-16:0, 2-18:1, 3-18:0) [erm] -> 0.861427 triglyceride backbone [erm] + 0.256429 C16:0 chain [cytosol] + 0.284483 C18:0 chain [cytosol] + 0.282467 C18:1 chain [cytosol]
   Note: pseudo-reaction part of the SLIMEr formalism (PR #112); units in mg/gDWh

89. triglyceride (1-16:1, 2-16:1, 3-18:0) [endoplasmic reticulum membrane] SLIME rxn (r_4024)
   triglyceride (1-16:1, 2-16:1, 3-18:0) [erm] -> 0.831358 triglyceride backbone [erm] + 0.508826 C16:1 chain [cytosol] + 0.284483 C18:0 chain [cytosol]
   Note: pseudo-reaction part of the SLIMEr formalism (PR #112); units in mg/gDWh

90. triglyceride (1-16:1, 2-18:1, 3-18:0) [endoplasmic reticulum membrane] SLIME rxn (r_4025)
   triglyceride (1-16:1, 2-18:1, 3-18:0) [erm] -> 0.859411 triglyceride backbone [erm] + 0.254413 C16:1 chain [cytosol] + 0.284483 C18:0 chain [cytosol] + 0.282467 C18:1 chain [cytosol]
   Note: pseudo-reaction part of the SLIMEr formalism (PR #112); units in mg/gDWh

91. triglyceride (1-18:0, 2-16:1, 3-18:0) [endoplasmic reticulum membrane] SLIME rxn (r_4026)
   triglyceride (1-18:0, 2-16:1, 3-18:0) [erm] -> 0.861427 triglyceride backbone [erm] + 0.254413 C16:1 chain [cytosol] + 0.568965 C18:0 chain [cytosol]
   Note: pseudo-reaction part of the SLIMEr formalism (PR #112); units in mg/gDWh

92. triglyceride (1-18:0, 2-18:1, 3-18:0) [endoplasmic reticulum membrane] SLIME rxn (r_4027)
   triglyceride (1-18:0, 2-18:1, 3-18:0) [erm] -> 0.889481 triglyceride backbone [erm] + 0.568965 C18:0 chain [cytosol] + 0.282467 C18:1 chain [cytosol]
   Note: pseudo-reaction part of the SLIMEr formalism (PR #112); units in mg/gDWh

93. triglyceride (1-18:1, 2-16:1, 3-18:0) [endoplasmic reticulum membrane] SLIME rxn (r_4028)
   triglyceride (1-18:1, 2-16:1, 3-18:0) [erm] -> 0.859411 triglyceride backbone [erm] + 0.254413 C16:1 chain [cytosol] + 0.284483 C18:0 chain [cytosol] + 0.282467 C18:1 chain [cytosol]
   Note: pseudo-reaction part of the SLIMEr formalism (PR #112); units in mg/gDWh

94. triglyceride (1-18:1, 2-18:1, 3-18:0) [endoplasmic reticulum membrane] SLIME rxn (r_4029)
   triglyceride (1-18:1, 2-18:1, 3-18:0) [erm] -> 0.887465 triglyceride backbone [erm] + 0.284483 C18:0 chain [cytosol] + 0.564934 C18:1 chain [cytosol]
   Note: pseudo-reaction part of the SLIMEr formalism (PR #112); units in mg/gDWh

95. triglyceride (1-16:0, 2-16:1, 3-18:1) [endoplasmic reticulum membrane] SLIME rxn (r_4030)
   triglyceride (1-16:0, 2-16:1, 3-18:1) [erm] -> 0.831358 triglyceride backbone [erm] + 0.256429 C16:0 chain [cytosol] + 0.254413 C16:1 chain [cytosol] + 0.282467 C18:1 chain [cytosol]
   Note: pseudo-reaction part of the SLIMEr formalism (PR #112); units in mg/gDWh

96. triglyceride (1-16:0, 2-18:1, 3-18:1) [endoplasmic reticulum membrane] SLIME rxn (r_4031)
   triglyceride (1-16:0, 2-18:1, 3-18:1) [erm] -> 0.859411 triglyceride backbone [erm] + 0.256429 C16:0 chain [cytosol] + 0.564934 C18:1 chain [cytosol]
   Note: pseudo-reaction part of the SLIMEr formalism (PR #112); units in mg/gDWh